One subsystem of AGORA2 Staphylococcus aureus M1015, a genome-scale metabolic model of Staphylococcus aureus M1015, version 2.01: 14 reactions and 13 genes.

reaction | equation | compartment | EC | gene rule | PMID
3,4-Dihydroxy-2-butanone-4-phosphate synthase | D-ribulose 5-phosphate(2-) -> 3,4-dihydroxy-2-butanone 4-phosphate + Formate + H+ | cytosol | 4.1.99.12 | 1158709.3.1871_6.peg | -
riboflavin synthase | 4-(1-D-Ribitylamino)-5-aminouracil + 3,4-dihydroxy-2-butanone 4-phosphate -> 6,7-Dimethyl-8-(1-D-ribityl)lumazine + 2 H2O + phosphate | cytosol | 2.5.1.9 | 1158709.3.1870_8.peg | -
riboflavin synthase | 2 6,7-Dimethyl-8-(1-D-ribityl)lumazine -> 4-(1-D-Ribitylamino)-5-aminouracil + Riboflavin | cytosol | 2.5.1.9 | 1158709.3.1872_10.peg | -
Riboflavin Kinase | ATP + Riboflavin -> ADP + FMN + H+ | cytosol | 2.7.1.26 | 1158709.3.1314_17_19.peg | -
FMN Adenylyltransferase | ATP + FMN + H+ -> FAD + Diphosphate | cytosol | 2.7.7.2 | 1158709.3.1314_17_19.peg | -
FMN reductase | FMN + H+ + NADH -> Reduced FMN + NAD+ | cytosol | 1.5.1.29 | U55_RS06275 | -
diaminohydroxyphosphoribosylaminopryrimidine deaminase (25drapp) | 2,5-Diamino-6-(ribosylamino)-4-(3H)-pyrimidinone 5-phosphate + H2O + H+ -> 5-Amino-6-(5-phosphoribosylamino)uracil + Ammonium | cytosol | 3.5.4.26 | 1158709.3.1873_2_5.peg | -
5-amino-6-(5-phosphoribosylamino)uracil reductase | 5-Amino-6-(5-phosphoribosylamino)uracil + H+ + NADPH -> 5-Amino-6-(5-phosphoribitylamino)uracil + NADP+ | cytosol | 1.1.1.193 | 1158709.3.1873_2_5.peg | -
pyrimidine phosphatase | 5-Amino-6-(5-phosphoribitylamino)uracil + H2O -> 4-(1-D-Ribitylamino)-5-aminouracil + phosphate | cytosol | 3.1.3.- | 1158709.3.1008.peg | -
Ferroxidase | 4 Fe2+ + 4 H+ + O2 -> 4 Fe3+ + 2 H2O | cytosol | 1.16.3.1 | U55_RS15035 | -
GTP cyclohydrolase II | GTP + 3 H2O -> 2,5-Diamino-6-hydroxy-4-(5-phosphoribosylamino)-pyrimidine + Formate + 2 H+ + Diphosphate | cytosol | 3.5.4.25 | 1158709.3.1871_6.peg | -
diaminohydroxyphosphoribosylaminopyrimidine deaminase | 2,5-Diamino-6-hydroxy-4-(5-phosphoribosylamino)-pyrimidine + H2O + H+ -> 5-Amino-6-(5-phosphoribosylamino)uracil + Ammonium | cytosol | 3.5.4.26 | U55_RS13440 and U55_RS13440 | -
GTP diphosphokinase | ATP + GTP -> AMP + Guanosine 3-diphosphate 5-triphosphate + H+ | cytosol | 2.7.6.5 | U55_RS12795 or (U55_RS16830 or U55_RS09365) | -
5-Nucleotidase (dTMP) | H2O + NMN -> phosphate + N-Ribosylnicotinamide | cytosol | 3.1.3.35, 3.1.3.5, 3.1.3.89 | U55_RS17965 | -

Subsystem: Vitamin B2 metabolism